Metabolic pathways - Sulfurospirillum diekertiae SL2-1 (part 5 of 6)
KEGG pathway suls01100
Organism: Sulfurospirillum diekertiae SL2-1 (Prokaryotes > Bacteria > Campylobacterota > Sulfurospirillum)
The steps and any description are KEGG's general ones. This genome's genes are matched to them by orthology.

Further reactions:
* L-Serine <=> Pyruvate. L-Serine <=> Pyruvate + Ammonia (R00220, EC 4.3.1.17, 4.3.1.19). Catalysed by L-serine dehydratase: Sdiek1_1212; threonine dehydratase: Sdiek1_1665.
* 3-Aminopropanal <=> beta-Alanine. 3-Aminopropanal + NAD+ + H2O <=> beta-Alanine + NADH + H+ (R00904, EC 1.2.1.3). Catalysed by aldehyde dehydrogenase (NAD+): Sdiek1_0186.
* 8-Amino-7-(carboxyamino)nonanoate <=> Dethiobiotin. 8-Amino-7-(carboxyamino)nonanoate + ATP <=> Dethiobiotin + ADP + Orthophosphate (R12934, EC 6.3.3.3). Catalysed by dethiobiotin synthetase: Sdiek1_2107.
* UDP-2-acetamido-2-deoxy-alpha-D-ribo-hex-3-uluronate <=> UDP-2-acetamido-3-amino-2,3-dideoxy-alpha-D-glucuronate. UDP-2-acetamido-2-deoxy-alpha-D-ribo-hex-3-uluronate + L-Glutamate <=> UDP-2-acetamido-3-amino-2,3-dideoxy-alpha-D-glucuronate + 2-Oxoglutarate (R10141, EC 2.6.1.98). Catalysed by UDP-2-acetamido-2-deoxy-ribo-hexuluronate aminotransferase: Sdiek1_2138.
* Decaprenol phosphate + UDP-N-acetyl-D-glucosamine <=> GlcNAc-pyrophosphoryldecaprenol. UDP-N-acetyl-D-glucosamine + Decaprenol phosphate <=> UMP + GlcNAc-pyrophosphoryldecaprenol (R12075, EC 2.7.8.35). Catalysed by UDP-GlcNAc:undecaprenyl-phosphate/decaprenyl-phosphate GlcNAc-1-phosphate transferase: Sdiek1_2291.
* 1D-myo-Inositol 3-phosphate <=> myo-Inositol. 1D-myo-Inositol 3-phosphate + H2O <=> myo-Inositol + Orthophosphate (R01187, EC 3.1.3.25). Catalysed by myo-inositol-1(or 4)-monophosphatase: Sdiek1_0646.
* L-Arginine <=> Agmatine. L-Arginine <=> Agmatine + CO2 (R00566, EC 4.1.1.19). Catalysed by arginine decarboxylase: Sdiek1_1709.
* N4-Acetylaminobutanal <=> 4-Acetamidobutanoate. N4-Acetylaminobutanal + NAD+ + H2O <=> 4-Acetamidobutanoate + NADH + H+ (R05050, EC 1.2.1.3). Catalysed by aldehyde dehydrogenase (NAD+): Sdiek1_0186.
* (S)-Malate <=> Pyruvate + CO2. (S)-Malate + NADP+ <=> Pyruvate + CO2 + NADPH + H+ (R00216, EC 1.1.1.40). Catalysed by malate dehydrogenase (oxaloacetate-decarboxylating)(NADP+): Sdiek1_2882.
* 2-Oxo-2,3-dihydrofuran-5-acetate <=> 3-Oxoadipate. 2-Oxo-2,3-dihydrofuran-5-acetate + H2O <=> 3-Oxoadipate (R02991, EC 3.1.1.24). Catalysed by 3-oxoadipate enol-lactonase: Sdiek1_1950.
* 1-Acyl-sn-glycerol 3-phosphate <=> Phosphatidate. Phosphatidate + CoA <=> 1-Acyl-sn-glycerol 3-phosphate + Acyl-CoA (R02241, EC 2.3.1.51). Catalysed by 1-acyl-sn-glycerol-3-phosphate acyltransferase: Sdiek1_1857.
* 2,5-Dioxopentanoate <=> 2-Oxoglutarate. 2,5-Dioxopentanoate + NADP+ + H2O <=> 2-Oxoglutarate + NADPH + H+ (R00264, EC 1.2.1.3). Catalysed by aldehyde dehydrogenase (NAD+): Sdiek1_0186.
* (S)-1-Pyrroline-5-carboxylate <=> L-Proline. L-Proline + NAD+ <=> (S)-1-Pyrroline-5-carboxylate + NADH + H+ (R01248, EC 1.5.1.2). Catalysed by pyrroline-5-carboxylate reductase: Sdiek1_2227.
* dTDP-4-oxo-6-deoxy-D-glucose <=> dTDP-4-amino-4,6-dideoxy-D-galactose. dTDP-4-amino-4,6-dideoxy-D-galactose + 2-Oxoglutarate <=> dTDP-4-oxo-6-deoxy-D-glucose + L-Glutamate (R04438, EC 2.6.1.59). Catalysed by dTDP-4-amino-4,6-dideoxygalactose transaminase: Sdiek1_0352.
* Prephenate <=> Phenylpyruvate. Prephenate <=> Phenylpyruvate + H2O + CO2 (R01373, EC 4.2.1.51). Catalysed by chorismate mutase / prephenate dehydratase: Sdiek1_0246.
* Phenylpyruvate <=> L-Phenylalanine. L-Phenylalanine + 2-Oxoglutarate <=> Phenylpyruvate + L-Glutamate (R00694, EC 2.6.1.1, 2.6.1.9). Catalysed by aspartate aminotransferase: Sdiek1_1701; histidinol-phosphate aminotransferase: Sdiek1_0247.
* L-Arogenate <=> L-Phenylalanine. L-Arogenate <=> L-Phenylalanine + H2O + CO2 (R00691, EC 4.2.1.51). Catalysed by chorismate mutase / prephenate dehydratase: Sdiek1_0246.
* D-Glucose 1-phosphate <=> D-Glucose 6-phosphate (R08639, EC 5.4.2.2). Catalysed by phosphomannomutase / phosphoglucomutase: Sdiek1_2307.
* Thiosulfate <=> Tetrathionate. 2 Thiosulfate + 2 Ferricytochrome c <=> Tetrathionate + 2 Ferrocytochrome c (R00029, EC 1.8.2.2). Catalysed by thiosulfate dehydrogenase: Sdiek1_0298.
* Hexadecanoic acid <=> Palmitoyl-CoA. ATP + Hexadecanoic acid + CoA <=> AMP + Palmitoyl-CoA + Diphosphate (R01280, EC 6.2.1.3). Catalysed by long-chain-fatty-acid---CoA ligase: Sdiek1_0169, Sdiek1_1922.
* Ubiquinone + NADH + H+ => Ubiquinol + NAD+. Ubiquinone + NADH + H+ + 4 H+ <=> Ubiquinol + NAD+ + 4 H+ (R11945, EC 7.1.1.2). Catalysed by NADH-quinone oxidoreductase subunit A: Sdiek1_0171, Sdiek1_0474; NADH-quinone oxidoreductase subunit B: Sdiek1_0172, Sdiek1_0473; NADH-quinone oxidoreductase subunit C: Sdiek1_0173, Sdiek1_1367; NADH-quinone oxidoreductase subunit D: Sdiek1_0174; NADH-quinone oxidoreductase subunit E: Sdiek1_0175, Sdiek1_0471; NADH-quinone oxidoreductase subunit F: Sdiek1_0176, Sdiek1_0470; NADH-quinone oxidoreductase subunit G: Sdiek1_0177, Sdiek1_0460; NADH-quinone oxidoreductase subunit H: Sdiek1_0178, Sdiek1_0461; NADH-quinone oxidoreductase subunit I: Sdiek1_0179, Sdiek1_0462; NADH-quinone oxidoreductase subunit J: Sdiek1_0180, Sdiek1_0463; NADH-quinone oxidoreductase subunit K: Sdiek1_0181, Sdiek1_0464; NADH-quinone oxidoreductase subunit L: Sdiek1_0182, Sdiek1_0465; NADH-quinone oxidoreductase subunit M: Sdiek1_0183, Sdiek1_0466; NADH-quinone oxidoreductase subunit N: Sdiek1_0184, Sdiek1_0467; NADH-quinone oxidoreductase subunit C/D: Sdiek1_0472.
* D-Ribose 5-phosphate <=> 5-Phospho-alpha-D-ribose 1-diphosphate. ATP + D-Ribose 5-phosphate <=> AMP + 5-Phospho-alpha-D-ribose 1-diphosphate (R01049, EC 2.7.6.1). Catalysed by ribose-phosphate pyrophosphokinase: Sdiek1_0356.
* Malonyl-[acyl-carrier protein] + Hexadecanoyl-[acp] <=> 3-Oxostearoyl-[acp]. Hexadecanoyl-[acp] + Malonyl-[acyl-carrier protein] <=> 3-Oxostearoyl-[acp] + Acyl-carrier protein + CO2 (R07762, EC 2.3.1.179, 2.3.1.41). Catalysed by 3-oxoacyl-[acyl-carrier-protein] synthase I: Sdiek1_2722; 3-oxoacyl-[acyl-carrier-protein] synthase II: Sdiek1_0668, Sdiek1_2347.
* 3-Oxostearoyl-[acp] <=> (3R)-3-Hydroxyoctadecanoyl-[acyl-carrier protein]. 3-Oxostearoyl-[acp] + NADPH + H+ <=> (3R)-3-Hydroxyoctadecanoyl-[acyl-carrier protein] + NADP+ (R07763, EC 1.1.1.100). Catalysed by 3-oxoacyl-[acyl-carrier protein] reductase: Sdiek1_2349, Sdiek1_2713, Sdiek1_2922.
* (3R)-3-Hydroxyoctadecanoyl-[acyl-carrier protein] <=> (2E)-Octadecenoyl-[acp]. (3R)-3-Hydroxyoctadecanoyl-[acyl-carrier protein] <=> (2E)-Octadecenoyl-[acp] + H2O (R07764, EC 2.3.1.-, 4.2.1.-). Catalysed by 3-hydroxyacyl-[acyl-carrier-protein] dehydratase: Sdiek1_0219, Sdiek1_2710.
* (2E)-Octadecenoyl-[acp] <=> Octadecanoyl-[acyl-carrier protein]. (2E)-Octadecenoyl-[acp] + NADH + H+ <=> Octadecanoyl-[acyl-carrier protein] + NAD+ (R07765, EC 1.3.1.9). Catalysed by enoyl-[acyl-carrier protein] reductase I: Sdiek1_0535.
* CoA <=> Acyl-carrier protein. CoA + Apo-[acyl-carrier protein] <=> Adenosine 3',5'-bisphosphate + Acyl-carrier protein (R01625, EC 2.7.8.7). Catalysed by holo-[acyl-carrier protein] synthase: Sdiek1_1218.
* Propanoyl-CoA <=> Propanoyl phosphate. Propanoyl-CoA + Orthophosphate <=> Propanoyl phosphate + CoA (R00921, EC 2.3.1.8). Catalysed by phosphate acetyltransferase: Sdiek1_1530.
* Fumarate <=> L-Aspartate. L-Aspartate <=> Fumarate + Ammonia (R00490, EC 4.3.1.1). Catalysed by aspartate ammonia-lyase: Sdiek1_2591, Sdiek1_2592.
* L-Glutamate <=> L-Glutamine. L-Glutamine + H2O <=> L-Glutamate + Ammonia (R00256, EC 3.5.1.2, 6.3.5.5). Catalysed by carbamoyl-phosphate synthase large subunit: Sdiek1_0224; carbamoyl-phosphate synthase small subunit: Sdiek1_2485; phosphoribosylformylglycinamidine synthase subunit PurQ / glutaminase: Sdiek1_1855.
* 2-Oxoglutaramate <=> 2-Oxoglutarate. 2-Oxoglutaramate + H2O <=> 2-Oxoglutarate + Ammonia (R00269, EC 3.5.1.3). Catalysed by omega-amidase: Sdiek1_0081.
* 2-Oxoglutarate <=> L-Glutamate. 2 L-Glutamate + NADP+ <=> L-Glutamine + 2-Oxoglutarate + NADPH + H+ (R00114, EC 1.4.1.13). Catalysed by glutamate synthase (NADPH) large chain: Sdiek1_0644; glutamate synthase (NADPH) small chain: Sdiek1_0645, Sdiek1_1363, Sdiek1_1700.
* (4R)-4-Hydroxy-2-oxoglutarate <=> L-erythro-4-Hydroxyglutamate. L-erythro-4-Hydroxyglutamate + 2-Oxoglutarate <=> (4R)-4-Hydroxy-2-oxoglutarate + L-Glutamate (R05052, EC 2.6.1.1). Catalysed by aspartate aminotransferase: Sdiek1_1701.
* (4R)-4-Hydroxy-2-oxoglutarate <=> L-erythro-4-Hydroxyglutamate. D-Aspartate + (4R)-4-Hydroxy-2-oxoglutarate <=> Oxaloacetate + L-erythro-4-Hydroxyglutamate (R05053, EC 2.6.1.21). Catalysed by D-alanine transaminase: Sdiek1_1332.
* Glyoxylate <=> Glycolate. Glycolate + Acceptor <=> Glyoxylate + Reduced acceptor (R00476, EC 1.1.99.14). Catalysed by glycolate dehydrogenase FAD-linked subunit: Sdiek1_2056; glycolate dehydrogenase iron-sulfur subunit: Sdiek1_0492.
* Ammonia <=> Hydroxylamine. Ammonia + NAD+ + H2O <=> Hydroxylamine + NADH + H+ (R00143, EC 1.7.99.1). Catalysed by hydroxylamine reductase: Sdiek1_0556.
* alpha-Aminopropiononitrile <=> Alanine. alpha-Aminopropiononitrile + 2 H2O <=> Alanine + Ammonia (R03542, EC 3.5.5.1). Catalysed by nitrilase: Sdiek1_0600.
* gamma-Amino-gamma-cyanobutanoate <=> Glutamate. gamma-Amino-gamma-cyanobutanoate + 2 H2O <=> Glutamate + Ammonia (R01887, EC 3.5.5.1). Catalysed by nitrilase: Sdiek1_0600.
* L-Aspartate <=> D-Aspartate (R00491, EC 5.1.1.13). Catalysed by aspartate racemase: Sdiek1_0086.
* Acetate <=> Acetyl adenylate. ATP + Acetate <=> Diphosphate + Acetyl adenylate (R00316, EC 6.2.1.1). Catalysed by acetyl-CoA synthetase: Sdiek1_2038.
* Acetyl adenylate <=> Acetyl-CoA. Acetyl adenylate + CoA <=> AMP + Acetyl-CoA (R00236, EC 6.2.1.1). Catalysed by acetyl-CoA synthetase: Sdiek1_2038.
* Acetaldehyde <=> Acetate. Acetaldehyde + NAD+ + H2O <=> Acetate + NADH + H+ (R00710, EC 1.2.1.3). Catalysed by aldehyde dehydrogenase (NAD+): Sdiek1_0186.
* Acetaldehyde <=> Acetate. Acetaldehyde + NADP+ + H2O <=> Acetate + NADPH + H+ (R00711, EC 1.2.1.-). Catalysed by aldehyde dehydrogenase: Sdiek1_2803.
* alpha-D-Ribose 1,2-cyclic phosphate 5-phosphate <=> D-Ribose 1,5-bisphosphate. alpha-D-Ribose 1,2-cyclic phosphate 5-phosphate + H2O <=> D-Ribose 1,5-bisphosphate (R10205, EC 3.1.4.55). Catalysed by phosphoribosyl 1,2-cyclic phosphate phosphodiesterase: Sdiek1_1401.
* (S)-Lactate <=> (R)-Lactate (R01450, EC 5.1.2.1). Catalysed by lactate racemase: Sdiek1_1724.
* Acetyl phosphate <=> Acetate. Acetyl phosphate + H2O <=> Acetate + Orthophosphate (R00317, EC 3.6.1.7). Catalysed by acylphosphatase: Sdiek1_1528.
* Pyruvate <=> (S)-Lactate. (S)-Lactate + NAD+ <=> Pyruvate + NADH + H+ (R00703, EC 1.1.1.27). Catalysed by L-lactate dehydrogenase: Sdiek1_0394.
* Pyruvate <=> L-Cysteine. L-Cysteine + H2O <=> Hydrogen sulfide + Pyruvate + Ammonia (R00782, EC 4.4.1.13). Catalysed by cysteine-S-conjugate beta-lyase: Sdiek1_1900.
* L-Cystine <=> Thiocysteine. L-Cystine + H2O <=> Pyruvate + Ammonia + Thiocysteine (R02408, EC 4.4.1.13). Catalysed by cysteine-S-conjugate beta-lyase: Sdiek1_1900.
* L-Cysteate <=> 3-Sulfopyruvate. L-Cysteate + 2-Oxoglutarate <=> 3-Sulfopyruvate + L-Glutamate (R02433, EC 2.6.1.1). Catalysed by aspartate aminotransferase: Sdiek1_1701.
* Pyruvate <=> D-Alanine. D-Alanine + 2-Oxoglutarate <=> Pyruvate + D-Glutamate (R01148, EC 2.6.1.21). Catalysed by D-alanine transaminase: Sdiek1_1332.
* D-Alanine <=> D-Alanyl-D-alanine. ATP + 2 D-Alanine <=> ADP + Orthophosphate + D-Alanyl-D-alanine (R01150, EC 6.3.2.4). Catalysed by D-alanine-D-alanine ligase: Sdiek1_1525.
* Pyruvate <=> D-Alanine. D-Amino acid + Pyruvate <=> 2-Oxo acid + D-Alanine (R01344, EC 2.6.1.21). Catalysed by D-alanine transaminase: Sdiek1_1332.
* Pyruvate <=> Acetate. Pyruvate + Ubiquinone + H2O <=> Acetate + Ubiquinol + CO2 (R03145, EC 1.2.5.1). Catalysed by pyruvate dehydrogenase (quinone): Sdiek1_1748.
* 3-Sulfinylpyruvate <=> 3-Sulfino-L-alanine. 3-Sulfino-L-alanine + 2-Oxoglutarate <=> 3-Sulfinylpyruvate + L-Glutamate (R02619, EC 2.6.1.1). Catalysed by aspartate aminotransferase: Sdiek1_1701.
* L-Cysteine + [Enzyme]-cysteine <=> [Enzyme]-S-sulfanylcysteine. [Enzyme]-cysteine + L-Cysteine <=> [Enzyme]-S-sulfanylcysteine + L-Alanine (R07460, EC 2.8.1.7). Catalysed by cysteine desulfurase: Sdiek1_2770.
* Mercaptopyruvate <=> L-Cysteine. L-Cysteine + 2-Oxoglutarate <=> Mercaptopyruvate + Glutamate (R00896, EC 2.6.1.1). Catalysed by aspartate aminotransferase: Sdiek1_1701.
* Phosphoenolpyruvate <=> Pyruvate. Nucleoside triphosphate + Pyruvate <=> NDP + Phosphoenolpyruvate (R02320, EC 2.7.1.40). Catalysed by pyruvate kinase: Sdiek1_0615.
* Oxaloacetate <=> L-Aspartate. L-Aspartate + H2O + Oxygen <=> Oxaloacetate + Ammonia + Hydrogen peroxide (R00357, EC 1.4.3.16). Catalysed by L-aspartate oxidase: Sdiek1_0714.
* Oxaloacetate <=> Pyruvate. Oxaloacetate + 2 Sodium cation <=> Pyruvate + CO2 + 2 Sodium cation (R12212, EC 7.2.4.2). Catalysed by oxaloacetate decarboxylase (Na+ extruding) subunit gamma: Sdiek1_0725.
* D-Glutamate <=> D-Glutamine. D-Glutamine + H2O <=> D-Glutamate + Ammonia (R01579, EC 3.5.1.2). Catalysed by phosphoribosylformylglycinamidine synthase subunit PurQ / glutaminase: Sdiek1_1855.
* (S)-3-Hydroxyisobutyrate <=> (S)-Methylmalonate semialdehyde. (S)-3-Hydroxyisobutyrate + NAD+ <=> (S)-Methylmalonate semialdehyde + NADH + H+ (R05066, EC 1.1.1.31). Catalysed by 3-hydroxyisobutyrate dehydrogenase: Sdiek1_0910.
* (S)-Methylmalonate semialdehyde <=> Methylmalonate. (S)-Methylmalonate semialdehyde + NAD+ + H2O <=> Methylmalonate + NADH + H+ (R03869, EC 1.2.1.3). Catalysed by aldehyde dehydrogenase (NAD+): Sdiek1_0186.
* (9Z,12Z,15Z)-Octadecatrienoic acid <=> Phosphatidylcholine. Phosphatidylcholine + H2O <=> 1-Acyl-sn-glycero-3-phosphocholine + (9Z,12Z,15Z)-Octadecatrienoic acid (R07859, EC 3.1.1.4). Catalysed by phospholipase A1/A2: Sdiek1_2949.
* (9Z,12Z,15Z)-Octadecatrienoic acid <=> Phosphatidylcholine. Phosphatidylcholine + H2O <=> 2-Acyl-sn-glycero-3-phosphocholine + (9Z,12Z,15Z)-Octadecatrienoic acid (R07860, EC 3.1.1.32). Catalysed by phospholipase A1/A2: Sdiek1_2949.
* D-Phenylalanine <=> Phenylpyruvate. D-Phenylalanine + 2-Oxoglutarate <=> Phenylpyruvate + D-Glutamate (R01582, EC 2.6.1.21). Catalysed by D-alanine transaminase: Sdiek1_1332.
* Itaconate <=> Itaconyl-CoA. ATP + Itaconate + CoA <=> ADP + Orthophosphate + Itaconyl-CoA (R02404, EC 6.2.1.5). Catalysed by succinyl-CoA synthetase alpha subunit: Sdiek1_1489; succinyl-CoA synthetase beta subunit: Sdiek1_1488.
* GTP <=> Guanosine 3'-diphosphate 5'-triphosphate. ATP + GTP <=> AMP + Guanosine 3'-diphosphate 5'-triphosphate (R00429, EC 2.7.6.5). Catalysed by GTP diphosphokinase / guanosine-3',5'-bis(diphosphate) 3'-diphosphatase: Sdiek1_0781.
* Guanosine 3'-diphosphate 5'-triphosphate <=> Guanosine 3',5'-bis(diphosphate). Guanosine 3'-diphosphate 5'-triphosphate + H2O <=> Guanosine 3',5'-bis(diphosphate) + Orthophosphate (R03409, EC 3.6.1.11, 3.6.1.40). Catalysed by exopolyphosphatase / guanosine-5'-triphosphate,3'-diphosphate pyrophosphatase: Sdiek1_0270, Sdiek1_1695.
* Guanosine 3',5'-bis(diphosphate) <=> GDP. Guanosine 3',5'-bis(diphosphate) + H2O <=> GDP + Diphosphate (R00336, EC 3.1.7.2). Catalysed by GTP diphosphokinase / guanosine-3',5'-bis(diphosphate) 3'-diphosphatase: Sdiek1_0781.
* GDP <=> GTP. GTP + Pyruvate <=> GDP + Phosphoenolpyruvate (R00430, EC 2.7.1.40). Catalysed by pyruvate kinase: Sdiek1_0615.
* GTP <=> 3',5'-Cyclic GMP. GTP <=> 3',5'-Cyclic GMP + Diphosphate (R00434, EC 4.6.1.1). Catalysed by adenylate cyclase: Sdiek1_2985.
* 3',5'-Cyclic GMP <=> GMP. 3',5'-Cyclic GMP + H2O <=> GMP (R01234, EC 3.1.4.17). Catalysed by 3',5'-cyclic-nucleotide phosphodiesterase: Sdiek1_1810.
* Guanine <=> GMP. GMP + Diphosphate <=> Guanine + 5-Phospho-alpha-D-ribose 1-diphosphate (R01229, EC 2.4.2.22). Catalysed by xanthine phosphoribosyltransferase: Sdiek1_2173.
* Xanthine <=> Xanthosine 5'-phosphate. Xanthosine 5'-phosphate + Diphosphate <=> Xanthine + 5-Phospho-alpha-D-ribose 1-diphosphate (R02142, EC 2.4.2.22). Catalysed by xanthine phosphoribosyltransferase: Sdiek1_2173.
* Xanthosine 5'-phosphate <=> Xanthosine. Xanthosine 5'-phosphate + H2O <=> Xanthosine + Orthophosphate (R02719, EC 3.1.3.5). Catalysed by 5'/3'-nucleotidase: Sdiek1_0229.
* Xanthosine <=> Xanthine. Xanthosine + Orthophosphate <=> Xanthine + alpha-D-Ribose 1-phosphate (R02297, EC 2.4.2.1). Catalysed by purine/pyrimidine-nucleoside phosphorylase: Sdiek1_1968.
* dGTP <=> dGMP. dGTP + H2O <=> dGMP + Diphosphate (R01855, EC 3.6.1.-). Catalysed by XTP/dITP diphosphohydrolase: Sdiek1_2757.
* dGTP <=> Deoxyguanosine. dGTP + H2O <=> Deoxyguanosine + Triphosphate (R01856, EC 3.1.5.1). Catalysed by dGTPase: Sdiek1_1571.
* Deoxyguanosine <=> dGMP. dGMP + H2O <=> Deoxyguanosine + Orthophosphate (R01968, EC 3.1.3.5). Catalysed by 5'/3'-nucleotidase: Sdiek1_0229.
* GTP <=> dGTP. GTP + Formate <=> dGTP + CO2 + H2O (R11633, EC 1.1.98.6). Catalysed by ribonucleoside-triphosphate reductase (formate): Sdiek1_0085.
* Tetrahydrofolate <=> 10-Formyltetrahydrofolate. 10-Formyltetrahydrofolate + H2O <=> Formate + Tetrahydrofolate (R00944, EC 3.5.1.10). Catalysed by formyltetrahydrofolate deformylase: Sdiek1_1973.
* Tetrahydrofolate <=> 10-Formyltetrahydrofolate. L-Methionyl-tRNA + 10-Formyltetrahydrofolate <=> Tetrahydrofolate + N-Formylmethionyl-tRNA (R03940, EC 2.1.2.9). Catalysed by methionyl-tRNA formyltransferase: Sdiek1_0620, Sdiek1_2900.
* Tetrahydrofolate <=> 5,10-Methenyltetrahydrofolate. 5'-Phosphoribosylglycinamide + 5,10-Methenyltetrahydrofolate + H2O <=> 5'-Phosphoribosyl-N-formylglycinamide + Tetrahydrofolate (R04326, EC 2.1.2.2). Catalysed by phosphoribosylglycinamide formyltransferase 1: Sdiek1_2779.
* L-Methionine <=> Methanethiol. O-Acetyl-L-homoserine + Methanethiol <=> L-Methionine + Acetate (R00651, EC 2.5.1.49). Catalysed by O-acetylhomoserine (thiol)-lyase: Sdiek1_1774, Sdiek1_2868.
* Hydrogen sulfide <=> Thiosulfate. Thiosulfate + Menaquinol <=> Sulfite + Hydrogen sulfide + Menaquinone (R10149, EC 1.8.5.5). Catalysed by thiosulfate reductase / polysulfide reductase chain A: Sdiek1_0301, Sdiek1_0305, Sdiek1_2974, Sdiek1_2981.
* Adenylyl sulfate <=> P1,P4-Bis(5'-adenosyl)tetraphosphate. Adenylyl sulfate + ATP <=> Sulfate + P1,P4-Bis(5'-adenosyl)tetraphosphate (R01618, EC 2.7.7.53). Catalysed by ATP adenylyltransferase: Sdiek1_1683.
* Adenosine <=> Adenine. Adenosine + Orthophosphate <=> Adenine + alpha-D-Ribose 1-phosphate (R01561, EC 2.4.2.1). Catalysed by purine-nucleoside/S-methyl-5'-thioadenosine phosphorylase / adenosine deaminase: Sdiek1_2335; purine/pyrimidine-nucleoside phosphorylase: Sdiek1_1968.
* AMP <=> Adenine. AMP + Diphosphate <=> Adenine + 5-Phospho-alpha-D-ribose 1-diphosphate (R00190, EC 2.4.2.7). Catalysed by adenine phosphoribosyltransferase: Sdiek1_1173.
* P1,P4-Bis(5'-adenosyl)tetraphosphate <=> ADP. ADP + ATP <=> Orthophosphate + P1,P4-Bis(5'-adenosyl)tetraphosphate (R00126, EC 2.7.7.53). Catalysed by ATP adenylyltransferase: Sdiek1_1683.
* ATP <=> 3',5'-Cyclic AMP. ATP <=> 3',5'-Cyclic AMP + Diphosphate (R00089, EC 4.6.1.1). Catalysed by adenylate cyclase: Sdiek1_2985.
* 3',5'-Cyclic AMP <=> AMP. 3',5'-Cyclic AMP + H2O <=> AMP (R00191, EC 3.1.4.17, 3.1.4.53). Catalysed by 3',5'-cyclic-AMP phosphodiesterase: Sdiek1_1901; 3',5'-cyclic-nucleotide phosphodiesterase: Sdiek1_1810.
* dATP <=> dADP. dATP + Pyruvate <=> dADP + Phosphoenolpyruvate (R01138, EC 2.7.1.40). Catalysed by pyruvate kinase: Sdiek1_0615.
* dADP <=> dAMP. ATP + dAMP <=> ADP + dADP (R01547, EC 2.7.4.3). Catalysed by adenylate kinase: Sdiek1_0786.
* dAMP <=> Deoxyadenosine. dAMP + H2O <=> Deoxyadenosine + Orthophosphate (R02088, EC 3.1.3.5). Catalysed by 5'/3'-nucleotidase: Sdiek1_0229.
* Deoxyadenosine <=> Deoxyinosine. Deoxyadenosine + H2O <=> Deoxyinosine + Ammonia (R02556, EC 3.5.4.4). Catalysed by adenosine deaminase: Sdiek1_2836.
* ATP <=> dATP. ATP + Formate <=> dATP + CO2 + H2O (R11634, EC 1.1.98.6). Catalysed by ribonucleoside-triphosphate reductase (formate): Sdiek1_0085.
* 1-(5'-Phosphoribosyl)-5-amino-4-imidazolecarboxamide <=> 5-Amino-4-imidazolecarboxyamide. 1-(5'-Phosphoribosyl)-5-amino-4-imidazolecarboxamide + Diphosphate <=> 5-Amino-4-imidazolecarboxyamide + 5-Phospho-alpha-D-ribose 1-diphosphate (R04378, EC 2.4.2.7). Catalysed by adenine phosphoribosyltransferase: Sdiek1_1173.
* Hypoxanthine <=> Adenine. Adenine + H2O <=> Hypoxanthine + Ammonia (R01244, EC 3.5.4.2). Catalysed by adenine deaminase: Sdiek1_0329.
* Dimethylallyl diphosphate <=> tRNA containing 6-isopentenyladenosine. Dimethylallyl diphosphate + tRNA adenine <=> Diphosphate + tRNA containing 6-isopentenyladenosine (R01122, EC 2.5.1.75). Catalysed by tRNA dimethylallyltransferase: Sdiek1_0187.
* D-Fructose 1-phosphate <=> Glycerone phosphate. D-Fructose 1-phosphate <=> Glycerone phosphate + D-Glyceraldehyde (R02568, EC 4.1.2.13). Catalysed by fructose-bisphosphate aldolase, class II: Sdiek1_1783.
* CTP <=> CMP. CTP + H2O <=> CMP + Diphosphate (R00515, EC 3.6.1.-). Catalysed by nucleoside triphosphate pyrophosphatase: Sdiek1_2131.
* CMP <=> Cytidine. CMP + H2O <=> Cytidine + Orthophosphate (R00511, EC 3.1.3.5). Catalysed by 5'/3'-nucleotidase: Sdiek1_0229.
* Uracil <=> Cytosine. Cytosine + H2O <=> Uracil + Ammonia (R00974, EC 3.5.4.1). Catalysed by cytosine/creatinine deaminase: Sdiek1_1944.
* Cytidine <=> Cytosine. Cytidine + Orthophosphate <=> Cytosine + alpha-D-Ribose 1-phosphate (R02296, EC 2.4.2.2). Catalysed by purine/pyrimidine-nucleoside phosphorylase: Sdiek1_1968.
* dCTP <=> dUTP. dCTP + H2O <=> dUTP + Ammonia (R02325, EC 3.5.4.13). Catalysed by dCTP deaminase: Sdiek1_2887.
* dUDP <=> dUMP. ATP + dUMP <=> ADP + dUDP (R02098, EC 2.7.4.9). Catalysed by dTMP kinase: Sdiek1_1711.
* dUTP <=> UTP. UTP + Formate <=> dUTP + CO2 + H2O (R11635, EC 1.1.98.6). Catalysed by ribonucleoside-triphosphate reductase (formate): Sdiek1_0085.
* CTP <=> dCTP. CTP + Formate <=> dCTP + CO2 + H2O (R11636, EC 1.1.98.6). Catalysed by ribonucleoside-triphosphate reductase (formate): Sdiek1_0085.
* D-Lysine <=> 6-Amino-2-oxohexanoate. D-Lysine + 2-Oxo acid <=> 6-Amino-2-oxohexanoate + D-Amino acid (R02851, EC 2.6.1.21). Catalysed by D-alanine transaminase: Sdiek1_1332.
* L-Serine <=> Dehydroalanine. L-Serine <=> Dehydroalanine + H2O (R00590, EC 4.3.1.17). Catalysed by L-serine dehydratase: Sdiek1_1212.
* L-Serine <=> 5,10-Methylenetetrahydromethanopterin. L-Serine + 5,6,7,8-Tetrahydromethanopterin <=> 5,10-Methylenetetrahydromethanopterin + Glycine + H2O (R09099, EC 2.1.2.1). Catalysed by glycine hydroxymethyltransferase: Sdiek1_0696, Sdiek1_1127.
* Chitobiose <=> N-Acetyl-D-glucosamine. Chitobiose + H2O <=> 2 N-Acetyl-D-glucosamine (R00022, EC 3.2.1.52). Catalysed by beta-N-acetylhexosaminidase: Sdiek1_1448, Sdiek1_2835.
* Uroporphyrinogen I <=> Coproporphyrinogen I. Uroporphyrinogen I <=> Coproporphyrinogen I + 4 CO2 (R04972, EC 4.1.1.37). Catalysed by uroporphyrinogen decarboxylase: Sdiek1_0368.
* Hydroxyproline <=> L-1-Pyrroline-3-hydroxy-5-carboxylate. Hydroxyproline + NAD+ <=> L-1-Pyrroline-3-hydroxy-5-carboxylate + NADH + H+ (R03291, EC 1.5.1.2). Catalysed by pyrroline-5-carboxylate reductase: Sdiek1_2227.
* Hydroxyproline <=> L-1-Pyrroline-3-hydroxy-5-carboxylate. Hydroxyproline + NADP+ <=> L-1-Pyrroline-3-hydroxy-5-carboxylate + NADPH + H+ (R03293, EC 1.5.1.2). Catalysed by pyrroline-5-carboxylate reductase: Sdiek1_2227.
* alpha-D-Ribose 1-phosphate <=> D-Ribose 5-phosphate (R01057, EC 5.4.2.2). Catalysed by phosphomannomutase / phosphoglucomutase: Sdiek1_2307.
* UMP <=> UTP. UTP + H2O <=> UMP + Diphosphate (R00662, EC 3.6.1.-). Catalysed by nucleoside triphosphate pyrophosphatase: Sdiek1_2131; UTP pyrophosphatase: Sdiek1_1317.
* UMP <=> Uridine. UMP + H2O <=> Uridine + Orthophosphate (R00963, EC 3.1.3.5). Catalysed by 5'/3'-nucleotidase: Sdiek1_0229.
* UMP <=> Uracil. UMP + Diphosphate <=> Uracil + 5-Phospho-alpha-D-ribose 1-diphosphate (R00966, EC 2.4.2.9). Catalysed by uracil phosphoribosyltransferase: Sdiek1_2881.
* Thiamin diphosphate <=> Thiamin triphosphate. Thiamin diphosphate + ADP <=> Thiamin triphosphate + AMP (R11319, EC 2.7.4.3). Catalysed by adenylate kinase: Sdiek1_0786.
* Inositol 1-phosphate <=> myo-Inositol. Inositol 1-phosphate + H2O <=> myo-Inositol + Orthophosphate (R01185, EC 3.1.3.25). Catalysed by myo-inositol-1(or 4)-monophosphatase: Sdiek1_0646.
* 2-Polyprenyl-6-methoxy-1,4-benzoquinone <=> 2-Polyprenyl-3-methyl-6-methoxy-1,4-benzoquinone. 2-Polyprenyl-6-methoxy-1,4-benzoquinone + S-Adenosyl-L-methionine <=> 2-Polyprenyl-3-methyl-6-methoxy-1,4-benzoquinone + S-Adenosyl-L-homocysteine (R08774). Catalysed by demethylmenaquinone methyltransferase / 2-methoxy-6-polyprenyl-1,4-benzoquinol methylase: Sdiek1_0323.
* Links Ubiquinol and Ubiquinone. 2 Ubiquinol + Oxygen + 4 H+ <=> 2 Ubiquinone + 2 H2O + 4 H+ (R11325, EC 7.1.1.7). Catalysed by cytochrome bd ubiquinol oxidase subunit I: Sdiek1_0883; cytochrome bd ubiquinol oxidase subunit II: Sdiek1_0884.
* L-Homocysteine <=> L-Methionine. S-Methyl-L-methionine + L-Homocysteine <=> 2 L-Methionine (R11063, EC 2.1.1.10). Catalysed by homocysteine S-methyltransferase: Sdiek1_1294.
* meso-2,6-Diaminoheptanedioate <=> UDP-N-acetylmuramoyl-L-alanyl-gamma-D-glutamyl-meso-2,6-diaminopimelate. ATP + UDP-N-acetylmuramoyl-L-alanyl-D-glutamate + meso-2,6-Diaminoheptanedioate <=> ADP + Orthophosphate + UDP-N-acetylmuramoyl-L-alanyl-gamma-D-glutamyl-meso-2,6-diaminopimelate (R02788, EC 6.3.2.13). Catalysed by UDP-N-acetylmuramoyl-L-alanyl-D-glutamate--2,6-diaminopimelate ligase: Sdiek1_2500.
* UDP-N-acetylmuramoyl-L-alanyl-gamma-D-glutamyl-meso-2,6-diaminopimelate <=> UDP-N-acetylmuramoyl-L-alanyl-D-glutamyl-6-carboxy-L-lysyl-D-alanyl-D-alanine. ATP + UDP-N-acetylmuramoyl-L-alanyl-gamma-D-glutamyl-meso-2,6-diaminopimelate + D-Alanyl-D-alanine <=> ADP + Orthophosphate + UDP-N-acetylmuramoyl-L-alanyl-D-glutamyl-6-carboxy-L-lysyl-D-alanyl-D-alanine (R04617, EC 6.3.2.10). Catalysed by UDP-N-acetylmuramoyl-tripeptide--D-alanyl-D-alanine ligase: Sdiek1_1529.
* UDP-N-acetylmuramoyl-L-alanyl-D-glutamyl-6-carboxy-L-lysyl-D-alanyl-D-alanine <=> Undecaprenyl-diphospho-N-acetylmuramoyl-L-alanyl-D-glutamyl-meso-2,6-diaminopimeloyl-D-alanyl-D-alanine. UDP-N-acetylmuramoyl-L-alanyl-D-glutamyl-6-carboxy-L-lysyl-D-alanyl-D-alanine + di-trans,poly-cis-Undecaprenyl phosphate <=> UMP + Undecaprenyl-diphospho-N-acetylmuramoyl-L-alanyl-D-glutamyl-meso-2,6-diaminopimeloyl-D-alanyl-D-alanine (R05630, EC 2.7.8.13). Catalysed by phospho-N-acetylmuramoyl-pentapeptide-transferase: Sdiek1_2351.
* Undecaprenyl-diphospho-N-acetylmuramoyl-L-alanyl-D-glutamyl-meso-2,6-diaminopimeloyl-D-alanyl-D-alanine <=> Undecaprenyl-diphospho-N-acetylmuramoyl-(N-acetylglucosamine)-L-alanyl-D-glutamyl-meso-2,6-diaminopimeloyl-D-alanyl-D-alanine. Undecaprenyl-diphospho-N-acetylmuramoyl-L-alanyl-D-glutamyl-meso-2,6-diaminopimeloyl-D-alanyl-D-alanine + UDP-N-acetyl-alpha-D-glucosamine <=> Undecaprenyl-diphospho-N-acetylmuramoyl-(N-acetylglucosamine)-L-alanyl-D-glutamyl-meso-2,6-diaminopimeloyl-D-alanyl-D-alanine + UDP (R05032, EC 2.4.1.227). Catalysed by UDP-N-acetylglucosamine--N-acetylmuramyl-(pentapeptide) pyrophosphoryl-undecaprenol N-acetylglucosamine transferase: Sdiek1_2146.
* D-Glucuronolactone <=> D-Glucarate. D-Glucuronolactone + NAD+ + 2 H2O <=> D-Glucarate + NADH + H+ (R02957, EC 1.2.1.3). Catalysed by aldehyde dehydrogenase (NAD+): Sdiek1_0186.
* Indole-3-acetaldehyde <=> Indole-3-acetate. Indole-3-acetaldehyde + NAD+ + H2O <=> Indole-3-acetate + NADH + H+ (R02678, EC 1.2.1.3). Catalysed by aldehyde dehydrogenase (NAD+): Sdiek1_0186.
* 3-Indoleacetonitrile <=> Indole-3-acetate. 3-Indoleacetonitrile + 2 H2O <=> Indole-3-acetate + Ammonia (R03093, EC 3.5.5.1). Catalysed by nitrilase: Sdiek1_0600.
* Phenylacetyl-CoA <=> Phenylacetic acid. Phenylacetyl-CoA + H2O <=> Phenylacetic acid + CoA (R09840, EC 3.1.2.-). Catalysed by acyl-CoA thioesterase: Sdiek1_0139.
* Formylanthranilate <=> Anthranilate. Formylanthranilate + H2O <=> Formate + Anthranilate (R00988, EC 3.5.1.9). Catalysed by arylformamidase: Sdiek1_0755.
* Nicotinate D-ribonucleotide <=> Nicotinate. Nicotinate D-ribonucleotide + Diphosphate + ADP + Orthophosphate <=> Nicotinate + 5-Phospho-alpha-D-ribose 1-diphosphate + ATP + H2O + H+ (R01724, EC 6.3.4.21). Catalysed by nicotinate phosphoribosyltransferase: Sdiek1_0854.
* Nicotinate D-ribonucleotide <=> Deamino-NAD+. Deamino-NAD+ + H2O <=> AMP + Nicotinate D-ribonucleotide (R03004, EC 3.6.1.22). Catalysed by NAD+ diphosphatase: Sdiek1_1988.
* Nicotinate D-ribonucleotide <=> Nicotinate D-ribonucleoside. Nicotinate D-ribonucleotide + H2O <=> Nicotinate D-ribonucleoside + Orthophosphate (R03346, EC 3.1.3.5). Catalysed by 5'/3'-nucleotidase: Sdiek1_0229.
* NAD+ <=> NADP+. ATP + NAD+ <=> ADP + NADP+ (R00104, EC 2.7.1.23). Catalysed by NAD+ kinase: Sdiek1_0790.
* NAD+ <=> Nicotinamide. NAD+ + Histone N6-acetyl-L-lysine + H2O <=> Nicotinamide + Histone-L-lysine + O-Acetyl-ADP-ribose + H+ (R10633, EC 2.3.1.286). Catalysed by NAD-dependent protein deacetylase/lipoamidase: Sdiek1_1949.
* NAD+ <=> Nicotinamide. NAD+ + Protein N6-acetyl-L-lysine + H2O <=> Nicotinamide + Protein lysine + O-Acetyl-ADP-ribose + H+ (R10634, EC 2.3.1.286). Catalysed by NAD-dependent protein deacetylase/lipoamidase: Sdiek1_1949.
